Pathway: Metabolic pathways - Thioclava electrotropha (part 8 of 9)
KEGG pathway tec01100
Organism: Thioclava electrotropha (Prokaryotes > Bacteria > Alphaproteobacteria > Thioclava)
The steps and any description are KEGG's general ones. This genome's genes are matched to them by orthology.

## Further reactions
  NAD+ <=> Nicotinamide. NAD+ + Histone N6-acetyl-L-lysine + H2O <=> Nicotinamide + Histone-L-lysine + O-Acetyl-ADP-ribose + H+ (R10633, EC 2.3.1.286). Catalysed by NAD-dependent protein deacetylase/lipoamidase: AKL02_017220.
  NAD+ <=> Nicotinamide. NAD+ + Protein N6-acetyl-L-lysine + H2O <=> Nicotinamide + Protein lysine + O-Acetyl-ADP-ribose + H+ (R10634, EC 2.3.1.286). Catalysed by NAD-dependent protein deacetylase/lipoamidase: AKL02_017220.
  NAD+ <=> NADP+. NADPH + NAD+ + H+ <=> NADP+ + NADH + H+ (R13176, EC 7.1.1.1). Catalysed by proton-translocating NAD(P)+ transhydrogenase subunit alpha: AKL02_006760; proton-translocating NAD(P)+ transhydrogenase subunit beta: AKL02_006765.
  dGDP <=> dGTP. dGTP + Pyruvate <=> dGDP + Phosphoenolpyruvate (R01858, EC 2.7.1.40). Catalysed by pyruvate kinase: pyk.
  dGDP <=> dGMP. ATP + dGMP <=> ADP + dGDP (R02090, EC 2.7.4.8). Catalysed by guanylate kinase: gmk.
  dCDP <=> dCMP. ATP + dCMP <=> ADP + dCDP (R01665, EC 2.7.4.25). Catalysed by CMP/dCMP kinase: AKL02_011255.
  Links Enzyme N6-(lipoyl)lysine + 4-Methyl-2-oxopentanoate and [Dihydrolipoyllysine-residue (2-methylpropanoyl)transferase] S-(3-methylbutanoyl)dihydrolipoyllysine. 4-Methyl-2-oxopentanoate + Enzyme N6-(lipoyl)lysine <=> [Dihydrolipoyllysine-residue (2-methylpropanoyl)transferase] S-(3-methylbutanoyl)dihydrolipoyllysine + CO2 (R01702, EC 1.2.4.4). Catalysed by 2-oxoisovalerate dehydrogenase E1 component: pdhA.
  L-Alanine <=> Pyruvate. L-Alanine + NAD+ + H2O <=> Pyruvate + Ammonia + NADH + H+ (R00396, EC 1.4.1.1). Catalysed by alanine dehydrogenase: ald (AKL02_017450).
  L-Alanine <=> D-Alanine (R00401, EC 5.1.1.1). Catalysed by alanine racemase: alr (AKL02_011140).
  (1R,6S)-1,6-Dihydroxycyclohexa-2,4-diene-1-carboxylate <=> Benzoate. Benzoate + NADPH + H+ + Oxygen <=> (1R,6S)-1,6-Dihydroxycyclohexa-2,4-diene-1-carboxylate + NADP+ (R05622, EC 1.14.12.10). Catalysed by benzoate/toluate 1,2-dioxygenase subunit alpha: AKL02_003780; benzoate/toluate 1,2-dioxygenase subunit beta: benB; benzoate/toluate 1,2-dioxygenase reductase component: AKL02_003790.
  2,3-Dihydroxytoluene <=> 2-Hydroxy-6-keto-2,4-heptadienoate. 2,3-Dihydroxytoluene + Oxygen <=> 2-Hydroxy-6-keto-2,4-heptadienoate (R04089, EC 1.13.11.2). Catalysed by catechol 2,3-dioxygenase: AKL02_011190.
  Formate <=> CO2. Formate + NAD+ <=> H+ + CO2 + NADH (R00519, EC 1.17.1.9). Catalysed by formate dehydrogenase major subunit: fdhF (AKL02_017270); formate dehydrogenase iron-sulfur subunit: AKL02_017275; formate dehydrogenase subunit delta: AKL02_017260; formate dehydrogenase subunit gamma: AKL02_017280.
  4-Guanidinobutanamide <=> 4-Guanidinobutanoate. 4-Guanidinobutanamide + H2O <=> 4-Guanidinobutanoate + Ammonia (R03180, EC 3.5.1.4). Catalysed by amidase: AKL02_001640.
  D-Arginine <=> 5-Guanidino-2-oxopentanoate. D-Arginine + 2-Oxo acid <=> 5-Guanidino-2-oxopentanoate + D-Amino acid (R02924, EC 2.6.1.21). Catalysed by D-alanine transaminase: AKL02_016900.
  Indole <=> L-Tryptophan. L-Serine + Indole <=> L-Tryptophan + H2O (R00674, EC 4.2.1.20). Catalysed by tryptophan synthase alpha chain: AKL02_016655; tryptophan synthase beta chain: trpB.
  3-Dehydroshikimate <=> Shikimate. Shikimate + NAD+ <=> 3-Dehydroshikimate + NADH + H+ (R06847, EC 1.1.1.24). Catalysed by quinate/shikimate dehydrogenase (NAD+): AKL02_012920.
  Pyridoxal phosphate <=> Pyridoxamine phosphate. Pyridoxamine phosphate + H2O + Oxygen <=> Pyridoxal phosphate + Ammonia + Hydrogen peroxide (R00277, EC 1.4.3.5). Catalysed by pyridoxamine 5'-phosphate oxidase: pdxH.
  D-Glucono-1,5-lactone <=> D-Glucose. D-Glucose + Quinone <=> D-Glucono-1,5-lactone + Hydroquinone (R00305, EC 1.1.5.9). Catalysed by glucose dehydrogenase: AKL02_004830.
  D-Glucono-1,5-lactone <=> D-Glucose. D-Glucose + Ubiquinone <=> D-Glucono-1,5-lactone + Ubiquinol (R06620, EC 1.1.5.2). Catalysed by quinoprotein glucose dehydrogenase: AKL02_005000.
  D-Gluconic acid <=> 6-Phospho-D-gluconate. ATP + D-Gluconic acid <=> ADP + 6-Phospho-D-gluconate (R01737, EC 2.7.1.12). Catalysed by gluconokinase: AKL02_004880.
  2-Dehydro-3-deoxy-D-gluconate <=> (4S)-4,6-Dihydroxy-2,5-dioxohexanoate. 2-Dehydro-3-deoxy-D-gluconate + NAD+ <=> (4S)-4,6-Dihydroxy-2,5-dioxohexanoate + NADH + H+ (R01542, EC 1.1.1.127). Catalysed by 2-dehydro-3-deoxy-D-gluconate 5-dehydrogenase: kduD (AKL02_003735).
  O-Phospho-L-serine <=> L-Cysteine. O-Phospho-L-serine + Hydrogen sulfide <=> L-Cysteine + Orthophosphate (R07274, EC 2.5.1.47). Catalysed by cysteine synthase: AKL02_009660, cysK.
  Thiamine <=> 5-(2-Hydroxyethyl)-4-methylthiazole + 4-Amino-5-hydroxymethyl-2-methylpyrimidine. Thiamine + H2O <=> 4-Amino-5-hydroxymethyl-2-methylpyrimidine + 5-(2-Hydroxyethyl)-4-methylthiazole + H+ (R02133, EC 3.5.99.2). Catalysed by thiaminase (transcriptional activator TenA): tenA (AKL02_008710).
  4-Amino-5-aminomethyl-2-methylpyrimidine <=> 4-Amino-5-hydroxymethyl-2-methylpyrimidine. 4-Amino-5-aminomethyl-2-methylpyrimidine + H2O <=> 4-Amino-5-hydroxymethyl-2-methylpyrimidine + Ammonia (R09993, EC 3.5.99.2). Catalysed by thiaminase (transcriptional activator TenA): tenA.
  Tryptamine <=> Indole-3-acetaldehyde. Tryptamine + H2O + Oxygen <=> Indole-3-acetaldehyde + Ammonia + Hydrogen peroxide (R02173, EC 1.4.3.4). Catalysed by monoamine oxidase: AKL02_004590.
  Thymine <=> Thymidine. Thymidine + Orthophosphate <=> Thymine + 2-Deoxy-D-ribose 1-phosphate (R01570, EC 2.4.2.4). Catalysed by thymidine phosphorylase: AKL02_017120.
  Thymidine <=> dTMP. ATP + Thymidine <=> ADP + dTMP (R01567, EC 2.7.1.21). Catalysed by thymidine kinase: AKL02_005655.
  dTTP <=> dTMP. dTTP + H2O <=> dTMP + Diphosphate (R11323, EC 3.6.1.9, 3.6.1.-). Catalysed by nucleoside triphosphate diphosphatase: mazG; nucleoside triphosphate pyrophosphatase: maf, AKL02_020275.
  Thymidine <=> dTMP. dTMP + H2O <=> Thymidine + Orthophosphate (R01569, EC 3.1.3.5, 3.1.3.89). Catalysed by 5'/3'-nucleotidase: surE; 5'-nucleotidase: AKL02_019990; 5'-nucleotidase / UDP-sugar diphosphatase: AKL02_011425.
  3-Hydroxypimeloyl-CoA <=> 3-Oxopimeloyl-CoA. 3-Hydroxypimeloyl-CoA + NAD+ <=> 3-Oxopimeloyl-CoA + NADH + H+ (R05305, EC 1.1.1.35). Catalysed by 3-hydroxyacyl-CoA dehydrogenase / enoyl-CoA hydratase / 3-hydroxybutyryl-CoA epimerase: AKL02_001010; 3-hydroxyacyl-CoA dehydrogenase: AKL02_006685.
  3-Oxopimeloyl-CoA <=> Glutaryl-CoA. 3-Oxopimeloyl-CoA + CoA <=> Glutaryl-CoA + Acetyl-CoA (R05586, EC 2.3.1.16). Catalysed by acetyl-CoA acyltransferase: AKL02_016740.
  Biotin <=> Biotinyl-5'-AMP. ATP + Biotin <=> Diphosphate + Biotinyl-5'-AMP (R01074, EC 6.3.4.15). Catalysed by BirA family transcriptional regulator, biotin operon repressor / biotin---[acetyl-CoA-carboxylase] ligase: AKL02_007295.
  Biotinyl-5'-AMP <=> Holo-[carboxylase]. Biotinyl-5'-AMP + Apo-[carboxylase] <=> AMP + Holo-[carboxylase] (R05145, EC 6.3.4.15). Catalysed by BirA family transcriptional regulator, biotin operon repressor / biotin---[acetyl-CoA-carboxylase] ligase: AKL02_007295.
  (S)-Allantoin <=> (R)(-)-Allantoin (R03925, EC 5.1.99.3). Catalysed by allantoin racemase: AKL02_010885.
  (S)-Ureidoglycine <=> (S)-Ureidoglycolate. (S)-Ureidoglycine + H2O <=> (S)-Ureidoglycolate + Ammonia (R05554, EC 3.5.3.26). Catalysed by (S)-ureidoglycine aminohydrolase: AKL02_001695.
  (S)-Ureidoglycolate <=> Urea. (S)-Ureidoglycolate <=> Glyoxylate + Urea (R00776, EC 4.3.2.3). Catalysed by ureidoglycolate lyase: AKL02_001700.
  Urea <=> HCO3-. Urea + 2 H2O <=> HCO3- + 2 Ammonia (R13420, EC 3.5.1.5). Catalysed by urease subunit alpha: ureC (AKL02_014505); urease subunit beta: AKL02_014510; urease subunit gamma: AKL02_014520.
  HCO3- <=> CO2. HCO3- + H+ <=> CO2 + H2O (R10092, EC 4.2.1.1). Catalysed by carbonic anhydrase: AKL02_014010, AKL02_017590.
  Maltose <=> D-Glucose. Maltose + H2O <=> 2 D-Glucose (R00028, EC 3.2.1.20). Catalysed by alpha-glucosidase: AKL02_009930, AKL02_010305.
  4a-Hydroxytetrahydrobiopterin <=> Dihydrobiopterin. 4a-Hydroxytetrahydrobiopterin <=> Dihydrobiopterin + H2O (R04734, EC 4.2.1.96). Catalysed by 4a-hydroxytetrahydrobiopterin dehydratase: AKL02_001130.
  L-Ornithine <=> L-Proline. L-Ornithine <=> L-Proline + Ammonia (R00671, EC 4.3.1.12). Catalysed by ornithine cyclodeaminase: AKL02_013750.
  Naringenin <=> Naringenin 7-O-beta-D-glucoside. Naringenin 7-O-beta-D-glucoside + H2O <=> Naringenin + beta-D-Glucose (R13081, EC 3.2.1.21). Catalysed by beta-glucosidase: AKL02_009905.
  Tyramine <=> 4-Hydroxyphenylacetaldehyde. Tyramine + H2O + Oxygen <=> 4-Hydroxyphenylacetaldehyde + Ammonia + Hydrogen peroxide (R02382, EC 1.4.3.4). Catalysed by monoamine oxidase: AKL02_004590.
  (S)-4-Hydroxymandelonitrile <=> Dhurrin. Dhurrin + H2O <=> (S)-4-Hydroxymandelonitrile + beta-D-Glucose (R10035, EC 3.2.1.21). Catalysed by beta-glucosidase: AKL02_009905.
  S-(Hydroxymethyl)glutathione <=> S-Formylglutathione. S-(Hydroxymethyl)glutathione + NAD+ <=> S-Formylglutathione + NADH + H+ (R06983, EC 1.1.1.284). Catalysed by S-(hydroxymethyl)glutathione dehydrogenase / alcohol dehydrogenase: AKL02_013980.
  S-Formylglutathione <=> Formate. S-Formylglutathione + H2O <=> Formate + Glutathione (R00527, EC 3.1.2.12). Catalysed by S-formylglutathione hydrolase: fghA (AKL02_000845).
  Molybdoenzyme molybdenum cofactor <=> Guanylyl molybdenum cofactor. Molybdoenzyme molybdenum cofactor + GTP <=> Guanylyl molybdenum cofactor + Diphosphate (R11581, EC 2.7.7.77). Catalysed by molybdenum cofactor guanylyltransferase: mobA (AKL02_017060).
  Molybdoenzyme molybdenum cofactor <=> Cytidylyl molybdenum cofactor. Molybdoenzyme molybdenum cofactor + CTP <=> Cytidylyl molybdenum cofactor + Diphosphate (R11582, EC 2.7.7.76). Catalysed by molybdenum cofactor cytidylyltransferase: AKL02_004365, AKL02_004975.
  Dopamine <=> 3,4-Dihydroxyphenylacetaldehyde. Dopamine + H2O + Oxygen <=> 3,4-Dihydroxyphenylacetaldehyde + Ammonia + Hydrogen peroxide (R04300, EC 1.4.3.4). Catalysed by monoamine oxidase: AKL02_004590.
  3-Methoxytyramine <=> 3-Methoxy-4-hydroxyphenylacetaldehyde. 3-Methoxytyramine + H2O + Oxygen <=> 3-Methoxy-4-hydroxyphenylacetaldehyde + Hydrogen peroxide + Ammonia (R04890, EC 1.4.3.4). Catalysed by monoamine oxidase: AKL02_004590.
  5-Oxoproline <=> L-Glutamate. ATP + 5-Oxoproline + 2 H2O <=> ADP + Orthophosphate + L-Glutamate (R00251, EC 3.5.2.9). Catalysed by 5-oxoprolinase (ATP-hydrolysing) subunit A: AKL02_004005, AKL02_004940; 5-oxoprolinase (ATP-hydrolysing) subunit C: AKL02_004935.
  Propanoate <=> Propanoyl-CoA. ATP + Propanoate + CoA <=> AMP + Diphosphate + Propanoyl-CoA (R00925, EC 6.2.1.1, 6.2.1.17). Catalysed by acetyl-CoA synthetase: acsA, AKL02_011465, acs; propionyl-CoA synthetase: AKL02_017135.
  Propanoate <=> Propanoyl-CoA. Acetyl-CoA + Propanoate <=> Acetate + Propanoyl-CoA (R00928, EC 2.8.3.1). Catalysed by propionate CoA-transferase: AKL02_000105.
  Propanoate <=> Propanoyl phosphate. ATP + Propanoate <=> ADP + Propanoyl phosphate (R01353, EC 2.7.2.1). Catalysed by acetate kinase: AKL02_013165.
  D-Tagatose 6-phosphate <=> D-Tagatose 1,6-bisphosphate. D-Tagatose 6-phosphate + ATP <=> D-Tagatose 1,6-bisphosphate + ADP (R03236, EC 2.7.1.11). Catalysed by 6-phosphofructokinase 2: AKL02_005800.
  D-Tagatose 6-phosphate <=> D-Tagatose 1,6-bisphosphate. CTP + D-Tagatose 6-phosphate <=> CDP + D-Tagatose 1,6-bisphosphate (R03237, EC 2.7.1.11). Catalysed by 6-phosphofructokinase 2: AKL02_005800.
  D-Tagatose 6-phosphate <=> D-Tagatose 1,6-bisphosphate. UTP + D-Tagatose 6-phosphate <=> UDP + D-Tagatose 1,6-bisphosphate (R03238, EC 2.7.1.11). Catalysed by 6-phosphofructokinase 2: AKL02_005800.
  D-Tagatose 6-phosphate <=> D-Tagatose 1,6-bisphosphate. ITP + D-Tagatose 6-phosphate <=> IDP + D-Tagatose 1,6-bisphosphate (R03239, EC 2.7.1.11). Catalysed by 6-phosphofructokinase 2: AKL02_005800.
  myo-Inositol 4-phosphate <=> myo-Inositol. myo-Inositol 4-phosphate + H2O <=> myo-Inositol + Orthophosphate (R01186, EC 3.1.3.25). Catalysed by myo-inositol-1(or 4)-monophosphatase: AKL02_017465, AKL02_020035.
  Glycerone <=> Glycerone phosphate. Phosphoenolpyruvate + Glycerone <=> Pyruvate + Glycerone phosphate (R01012, EC 2.7.1.121). Catalysed by phosphoenolpyruvate---glycerone phosphotransferase subunit DhaK: dhaK (AKL02_019380); phosphoenolpyruvate---glycerone phosphotransferase subunit DhaL: AKL02_019375.
  4-Aminobutyraldehyde <=> 4-Aminobutanoate. 4-Aminobutyraldehyde + NADP+ + H2O <=> 4-Aminobutanoate + NADPH + H+ (R01986, EC 1.2.1.3). Catalysed by aldehyde dehydrogenase (NAD+): AKL02_001860, AKL02_006145, AKL02_014110, AKL02_018940.
  4-Aminobutyraldehyde <=> 4-Aminobutanoate. 4-Aminobutyraldehyde + NAD+ + H2O <=> 4-Aminobutanoate + NADH + H+ (R02549, EC 1.2.1.3). Catalysed by aldehyde dehydrogenase (NAD+): AKL02_001860, AKL02_006145, AKL02_014110, AKL02_018940.
  Carboxyspermidine <=> Spermidine. Carboxyspermidine <=> Spermidine + CO2 (R09081, EC 4.1.1.96). Catalysed by carboxynorspermidine decarboxylase: nspC.
  5-Hydroxy-N-formylkynurenine <=> 5-Hydroxykynurenine. 5-Hydroxy-N-formylkynurenine + H2O <=> 5-Hydroxykynurenine + Formate (R04911, EC 3.5.1.9). Catalysed by arylformamidase: AKL02_008550.
  L-Noradrenaline <=> 3,4-Dihydroxymandelaldehyde. L-Noradrenaline + H2O + Oxygen <=> 3,4-Dihydroxymandelaldehyde + Ammonia + Hydrogen peroxide (R02532, EC 1.4.3.4). Catalysed by monoamine oxidase: AKL02_004590.
  3,4-Dihydroxymandelaldehyde <=> L-Adrenaline. L-Adrenaline + H2O + Oxygen <=> 3,4-Dihydroxymandelaldehyde + Methylamine + Hydrogen peroxide (R02919, EC 1.4.3.4). Catalysed by monoamine oxidase: AKL02_004590.
  L-Metanephrine <=> 3-Methoxy-4-hydroxyphenylglycolaldehyde. L-Metanephrine + H2O + Oxygen <=> 3-Methoxy-4-hydroxyphenylglycolaldehyde + Hydrogen peroxide + Methylamine (R04894, EC 1.4.3.4). Catalysed by monoamine oxidase: AKL02_004590.
  3,4-Dihydroxymandelaldehyde <=> 3,4-Dihydroxyphenylethyleneglycol. 3,4-Dihydroxyphenylethyleneglycol + NAD+ <=> 3,4-Dihydroxymandelaldehyde + NADH + H+ (R04880, EC 1.1.1.1). Catalysed by S-(hydroxymethyl)glutathione dehydrogenase / alcohol dehydrogenase: AKL02_013980.
  L-Normetanephrine <=> 3-Methoxy-4-hydroxyphenylglycolaldehyde. L-Normetanephrine + H2O + Oxygen <=> 3-Methoxy-4-hydroxyphenylglycolaldehyde + Ammonia + Hydrogen peroxide (R04893, EC 1.4.3.4). Catalysed by monoamine oxidase: AKL02_004590.
  Creatine <=> Sarcosine. Creatine + H2O <=> Sarcosine + Urea (R01566, EC 3.5.3.3). Catalysed by creatinase: AKL02_009330.
  Creatinine <=> Creatine. Creatinine + H2O <=> Creatine (R01884, EC 3.5.2.10). Catalysed by creatinine amidohydrolase: AKL02_016780.
  L-Glutamate 5-semialdehyde <=> L-Glutamate. L-Glutamate 5-semialdehyde + NAD+ + H2O <=> L-Glutamate + NADH + H+ (R00245, EC 1.2.1.88). Catalysed by RHH-type transcriptional regulator, proline utilization regulon repressor / proline dehydrogenase / delta 1-pyrroline-5-carboxylate dehydrogenase: putA.
  3'-Phosphoadenylyl sulfate <=> Adenylyl sulfate. 3'-Phosphoadenylyl sulfate + H2O <=> Adenylyl sulfate + Orthophosphate (R00508, EC 3.1.3.7). Catalysed by 3'(2'), 5'-bisphosphate nucleotidase: cysQ (AKL02_000320).
  Galactitol <=> D-Tagatose. Galactitol + NAD+ <=> D-Tagatose + NADH + H+ (R02928, EC 1.1.1.16). Catalysed by galactitol 2-dehydrogenase / sorbitol dehydrogenase: AKL02_007950.
  D-Galactose <=> D-Galactono-1,4-lactone. D-Galactose + NAD+ <=> D-Galactono-1,4-lactone + NADH + H+ (R01094, EC 1.1.1.48). Catalysed by D-galactose 1-dehydrogenase: AKL02_014740.
  D-Galactose <=> D-Galactono-1,4-lactone. D-Galactose + NADP+ <=> D-Galactono-1,4-lactone + NADPH + H+ (R01097, EC 1.1.1.48). Catalysed by D-galactose 1-dehydrogenase: AKL02_014740.
  Lactose <=> alpha-D-Glucose + D-Galactose. Lactose + H2O <=> alpha-D-Glucose + D-Galactose (R01678, EC 3.2.1.23). Catalysed by beta-galactosidase: AKL02_004460.
  Raffinose <=> Sucrose. Raffinose + H2O <=> D-Galactose + Sucrose (R01103, EC 3.2.1.22). Catalysed by alpha-galactosidase: AKL02_004500.
  Raffinose <=> Melibiose. Raffinose + H2O <=> Melibiose + D-Fructose (R02410, EC 3.2.1.26). Catalysed by beta-fructofuranosidase: AKL02_004285.
  Melibiose <=> D-Glucose. Melibiose + H2O <=> D-Galactose + D-Glucose (R01101, EC 3.2.1.22). Catalysed by alpha-galactosidase: AKL02_004500.
  Stachyose <=> D-Gal alpha 1->6D-Gal alpha 1->6D-Glucose. Stachyose + H2O <=> D-Gal alpha 1->6D-Gal alpha 1->6D-Glucose + D-Fructose (R03635, EC 3.2.1.26). Catalysed by beta-fructofuranosidase: AKL02_004285.
  D-Gal alpha 1->6D-Gal alpha 1->6D-Glucose <=> D-Galactose. D-Gal alpha 1->6D-Gal alpha 1->6D-Glucose + H2O <=> D-Galactose + Melibiose (R05549, EC 3.2.1.22). Catalysed by alpha-galactosidase: AKL02_004500.
  Raffinose <=> Stachyose. Stachyose + H2O <=> Raffinose + D-Galactose (R03634, EC 3.2.1.22). Catalysed by alpha-galactosidase: AKL02_004500.
  sn-Glycerol 3-phosphate <=> Glycerone phosphate. sn-Glycerol 3-phosphate + NAD+ <=> Glycerone phosphate + NADH + H+ (R00842, EC 1.1.1.94). Catalysed by glycerol-3-phosphate dehydrogenase (NAD(P)+): AKL02_020150.
  sn-Glycerol 3-phosphate <=> Glycerone phosphate. sn-Glycerol 3-phosphate + NADP+ <=> Glycerone phosphate + NADPH + H+ (R00844, EC 1.1.1.94). Catalysed by glycerol-3-phosphate dehydrogenase (NAD(P)+): AKL02_020150.
  sn-Glycerol 3-phosphate <=> Glycerol. ATP + Glycerol <=> ADP + sn-Glycerol 3-phosphate (R00847, EC 2.7.1.30). Catalysed by glycerol kinase: glpK (AKL02_001680), glpK (AKL02_015005).
  sn-Glycerol 3-phosphate <=> Glycerone phosphate. sn-Glycerol 3-phosphate + FAD <=> Glycerone phosphate + FADH2 (R00848, EC 1.1.5.3). Catalysed by glycerol-3-phosphate dehydrogenase: glpD (AKL02_001675), glpD (AKL02_015040).
  sn-Glycerol 3-phosphate <=> 1-Acyl-sn-glycerol 3-phosphate. Acyl phosphate + sn-Glycerol 3-phosphate <=> 1-Acyl-sn-glycerol 3-phosphate + Orthophosphate (R12241, EC 2.3.1.275). Catalysed by acyl phosphate:glycerol-3-phosphate acyltransferase: plsY (AKL02_002870).
  1,2-Diacyl-sn-glycerol <=> Phosphatidate. ATP + 1,2-Diacyl-sn-glycerol <=> ADP + Phosphatidate (R02240, EC 2.7.1.107). Catalysed by diacylglycerol kinase (ATP): AKL02_015445.
  N-Acetyl-D-glucosamine 6-phosphate <=> D-Glucosamine 6-phosphate. N-Acetyl-D-glucosamine 6-phosphate + H2O <=> D-Glucosamine 6-phosphate + Acetate (R02059, EC 3.5.1.25). Catalysed by N-acetylglucosamine-6-phosphate deacetylase: nagA (AKL02_000945).
  Lactosylceramide <=> Globotriaosylceramide. H2O + Globotriaosylceramide <=> D-Galactose + Lactosylceramide (R05961, EC 3.2.1.22). Catalysed by alpha-galactosidase: AKL02_004500.
  5-Dehydro-4-deoxy-D-glucuronate <=> (4S)-4,6-Dihydroxy-2,5-dioxohexanoate (R04383, EC 5.3.1.17). Catalysed by 4-deoxy-L-threo-5-hexosulose-uronate ketol-isomerase: kduI (AKL02_003730).
  4-Deoxy-L-threo-hex-4-enopyranuronate <=> 5-Dehydro-4-deoxy-D-glucuronate (R13196, EC 4.2.99.25). Catalysed by unsaturated pyranuronate lyase: AKL02_003725.
  CDP-diacylglycerol <=> Phosphatidylglycerophosphate. CDP-diacylglycerol + sn-Glycerol 3-phosphate <=> CMP + Phosphatidylglycerophosphate (R01801, EC 2.7.8.5). Catalysed by CDP-diacylglycerol---glycerol-3-phosphate 3-phosphatidyltransferase: pgsA (AKL02_017315).
  Phosphatidylglycerophosphate <=> Phosphatidylglycerol. Phosphatidylglycerophosphate + H2O <=> Phosphatidylglycerol + Orthophosphate (R02029, EC 3.1.3.27). Catalysed by phosphatidylglycerophosphatase A: AKL02_011000.
  Cardiolipin <=> Phosphatidylglycerol. 2 Phosphatidylglycerol <=> Cardiolipin + Glycerol (R07390, EC 2.7.8.-). Catalysed by cardiolipin synthase A/B: cls (AKL02_011320).
  Cardiolipin <=> Phosphatidylglycerol. Phosphatidylglycerol + Phosphatidylethanolamine <=> Cardiolipin + Ethanolamine (R11062, EC 2.7.8.-). Catalysed by cardiolipin synthase C: AKL02_018770.
  D-Glucose 6-phosphate <=> D-Glucose. ATP + D-Glucose <=> ADP + D-Glucose 6-phosphate (R00299, EC 2.7.1.2). Catalysed by glucokinase: AKL02_009900.
  D-Glucose 6-phosphate <=> D-Fructose 6-phosphate (R00771, EC 5.3.1.9). Catalysed by glucose-6-phosphate isomerase: pgi.
  D-Ornithine <=> 5-Amino-2-oxopentanoic acid. D-Ornithine + 2-Oxo acid <=> 5-Amino-2-oxopentanoic acid + D-Amino acid (R02459, EC 2.6.1.21). Catalysed by D-alanine transaminase: AKL02_016900.
  Lactosylceramide <=> Glucosylceramide. Lactosylceramide + H2O <=> Glucosylceramide + D-Galactose (R03355, EC 3.2.1.23). Catalysed by beta-galactosidase: AKL02_004460.
  Cys-Gly <=> Glycine + L-Cysteine. Cys-Gly + H2O <=> L-Cysteine + Glycine (R00899, EC 3.4.11.1, 3.4.11.2). Catalysed by leucyl aminopeptidase: AKL02_007765, AKL02_014020; aminopeptidase N: pepN (AKL02_012620).
  Glutathione <=> R-S-Glutathione. RX + Glutathione <=> Halide + R-S-Glutathione (R03522, EC 2.5.1.18). Catalysed by glutathione S-transferase: AKL02_001020, AKL02_001180, AKL02_004050, AKL02_005130, AKL02_007180, AKL02_013890, AKL02_019125, AKL02_019610.
  R-S-Cysteinylglycine <=> S-Substituted L-cysteine. R-S-Cysteinylglycine + H2O <=> S-Substituted L-cysteine + Glycine (R04951, EC 3.4.11.1, 3.4.11.2). Catalysed by leucyl aminopeptidase: AKL02_007765, AKL02_014020; aminopeptidase N: pepN.
  Glutathione disulfide <=> Glutathione. 2 Glutathione + NADP+ <=> Glutathione disulfide + NADPH + H+ (R00115, EC 1.8.1.7). Catalysed by glutathione reductase (NADPH): gor (AKL02_006040).
  Glutathione <=> 5-Oxoproline + Cys-Gly. Glutathione <=> Cys-Gly + 5-Oxoproline (R11861, EC 4.3.2.7). Catalysed by glutathione-specific gamma-glutamylcyclotransferase: AKL02_012085.
  Glutathione disulfide <=> Glutathione. Hydrogen peroxide + 2 Glutathione <=> Glutathione disulfide + 2 H2O (R00274, EC 1.11.1.9). Catalysed by glutathione peroxidase: AKL02_011245.
  Glutathione disulfide <=> Glutathione. 2 Glutathione + ROOH <=> Glutathione disulfide + H2O + ROH (R12578, EC 1.11.1.27). Catalysed by glutaredoxin/glutathione-dependent peroxiredoxin: AKL02_001125.
  Nitroalkane <=> Nitrite. Ethylnitronate + Oxygen + Reduced FMN <=> Acetaldehyde + Nitrite + FMN + H2O (R00025, EC 1.13.12.16). Catalysed by nitronate monooxygenase: AKL02_017745.
  Peptide <=> L-Proline. Peptide + H2O <=> L-Proline + Peptide (R00135, EC 3.4.11.5). Catalysed by proline iminopeptidase: pip (AKL02_000510).
  (R)-Malate <=> Pyruvate. (R)-Malate + NAD+ <=> Pyruvate + CO2 + NADH + H+ (R00215, EC 1.1.1.83). Catalysed by tartrate dehydrogenase/decarboxylase / D-malate dehydrogenase: AKL02_004360.
  4-Hydroxy-2-oxoglutarate <=> Glyoxylate. 4-Hydroxy-2-oxoglutarate <=> Pyruvate + Glyoxylate (R00470, EC 4.1.3.42). Catalysed by 2-dehydro-3-deoxyphosphogluconate aldolase / (4S)-4-hydroxy-2-oxoglutarate aldolase: eda.
  L-Asparagine <=> L-Aspartate. L-Asparagine + H2O <=> L-Aspartate + Ammonia (R00485, EC 3.5.1.1). Catalysed by L-asparaginase: AKL02_018160.
  Nitrile <=> Ammonia. Nitrile + 2 H2O <=> Carboxylate + Ammonia (R00540, EC 3.5.5.1). Catalysed by nitrilase: AKL02_017480.
  L-Asparagine <=> L-Aspartate. ATP + L-Aspartate + L-Glutamine + H2O <=> AMP + Diphosphate + L-Asparagine + L-Glutamate (R00578, EC 6.3.5.4). Catalysed by asparagine synthase (glutamine-hydrolysing): AKL02_015910.
  ITP <=> IMP. ITP + H2O <=> IMP + Diphosphate (R00720, EC 3.6.1.66). Catalysed by XTP/dITP diphosphohydrolase: rdgB; nucleoside triphosphate diphosphatase: mazG.
  ITP <=> IDP. ATP + IDP <=> ADP + ITP (R00722, EC 2.7.4.6). Catalysed by nucleoside-diphosphate kinase: ndk.
  Ethanol <=> Acetaldehyde. Ethanol + NADP+ <=> Acetaldehyde + NADPH + H+ (R00746, EC 1.1.1.2). Catalysed by alcohol dehydrogenase (NADP+): AKL02_013260.
  Ethanol <=> Acetaldehyde. Ethanol + NAD+ <=> Acetaldehyde + NADH + H+ (R00754, EC 1.1.1.1). Catalysed by S-(hydroxymethyl)glutathione dehydrogenase / alcohol dehydrogenase: AKL02_013980.
  Mannitol <=> D-Fructose. Mannitol + NAD+ <=> D-Fructose + NADH + H+ (R00868, EC 1.1.1.67). Catalysed by mannitol 2-dehydrogenase: AKL02_007945.
  D-Sorbitol <=> D-Fructose. D-Sorbitol + NAD+ <=> D-Fructose + NADH + H+ (R00875, EC 1.1.1.14, 1.1.1.-). Catalysed by L-iditol 2-dehydrogenase: AKL02_012985; galactitol 2-dehydrogenase / sorbitol dehydrogenase: AKL02_007950.
  D-Ribose <=> D-Ribose 5-phosphate. ATP + D-Ribose <=> ADP + D-Ribose 5-phosphate (R01051, EC 2.7.1.15). Catalysed by ribokinase: rbsK (AKL02_014120).
  ADP-ribose <=> D-Ribose 5-phosphate. ADP-ribose + H2O <=> AMP + D-Ribose 5-phosphate (R01054, EC 3.6.1.13, 3.6.1.-). Catalysed by ADP-ribose diphosphatase: AKL02_009655.
  Butanal <=> Butanoyl-CoA. Butanal + CoA + NAD+ <=> Butanoyl-CoA + NADH + H+ (R01172, EC 1.2.1.10, 1.2.1.87). Catalysed by acetaldehyde/propanal dehydrogenase: AKL02_008265.
  O-Acetyl-L-homoserine <=> L-Homocysteine. O-Acetyl-L-homoserine + Hydrogen sulfide <=> L-Homocysteine + Acetate (R01287, EC 2.5.1.49). Catalysed by O-acetylhomoserine (thiol)-lyase: AKL02_016240.
  Acyl-[acyl-carrier protein] <=> trans-2,3-Dehydroacyl-[acyl-carrier protein]. Acyl-[acyl-carrier protein] + NADP+ <=> trans-2,3-Dehydroacyl-[acyl-carrier protein] + NADPH + H+ (R01404, EC 1.3.1.10). Catalysed by enoyl-[acyl-carrier protein] reductase I: fabI, AKL02_014370.
  D-Xylose <=> D-Xylonolactone. D-Xylose + NAD+ <=> D-Xylonolactone + NADH + H+ (R01429, EC 1.1.1.175). Catalysed by D-xylose 1-dehydrogenase: AKL02_017400.
  D-Xylonate <=> 2-Dehydro-3-deoxy-D-xylonate. D-Xylonate <=> 2-Dehydro-3-deoxy-D-xylonate + H2O (R02429, EC 4.2.1.82). Catalysed by xylonate dehydratase: AKL02_003635.
  Cob(I)alamin <=> Cobamide coenzyme. ATP + Cob(I)alamin <=> Triphosphate + Cobamide coenzyme (R01492, EC 2.5.1.17). Catalysed by cob(I)alamin adenosyltransferase: AKL02_018500.
  Deoxycytidine <=> dCMP. dCMP + H2O <=> Deoxycytidine + Orthophosphate (R01664, EC 3.1.3.5, 3.1.3.89). Catalysed by 5'/3'-nucleotidase: surE; 5'-nucleotidase: AKL02_019990; 5'-nucleotidase / UDP-sugar diphosphatase: AKL02_011425.
  Butanoic acid <=> Butanoyl-CoA. Butanoyl-CoA + Acetate <=> Butanoic acid + Acetyl-CoA (R01179, EC 2.8.3.8). Catalysed by acetate CoA/acetoacetate CoA-transferase alpha subunit: AKL02_016755.
  Pyridoxal <=> Pyridoxamine. Pyridoxamine + H2O + Oxygen <=> Pyridoxal + Ammonia + Hydrogen peroxide (R01710, EC 1.4.3.5). Catalysed by pyridoxamine 5'-phosphate oxidase: pdxH.
  Pyridoxal <=> Pyridoxine. Pyridoxine + Oxygen <=> Pyridoxal + Hydrogen peroxide (R01711, EC 1.4.3.5). Catalysed by pyridoxamine 5'-phosphate oxidase: pdxH.
  (R)-S-Lactoylglutathione <=> (R)-Lactate. (R)-S-Lactoylglutathione + H2O <=> Glutathione + (R)-Lactate (R01736, EC 3.1.2.6). Catalysed by hydroxyacylglutathione hydrolase: gloB (AKL02_007350), AKL02_019680.
  O-Acetyl-L-homoserine <=> L-Homoserine. Acetyl-CoA + L-Homoserine <=> CoA + O-Acetyl-L-homoserine (R01776, EC 2.3.1.31). Catalysed by homoserine O-acetyltransferase/O-succinyltransferase: AKL02_001595; homoserine O-succinyltransferase/O-acetyltransferase: AKL02_009610.
  Quinate <=> 3-Dehydroquinate. Quinate + NAD+ <=> 3-Dehydroquinate + NADH + H+ (R01872, EC 1.1.1.24). Catalysed by quinate/shikimate dehydrogenase (NAD+): AKL02_012920.
  D-Glucosamine <=> D-Glucosamine 6-phosphate. ATP + D-Glucosamine <=> ADP + D-Glucosamine 6-phosphate (R01961, EC 2.7.1.8). Catalysed by glucosamine kinase: AKL02_000950.
  O-Acetyl-L-homoserine <=> L-Homocysteine. O-Acetyl-L-homoserine + Thiosulfate + Thioredoxin + H+ <=> L-Homocysteine + Sulfite + Thioredoxin disulfide + Acetate (R02026). Catalysed by O-acetylhomoserine (thiol)-lyase: AKL02_016240.
  Imidazole-4-acetaldehyde <=> Imidazole-4-acetate. Imidazole-4-acetaldehyde + NAD+ + H2O <=> Imidazole-4-acetate + NADH + H+ (R04065, EC 1.2.1.3). Catalysed by aldehyde dehydrogenase (NAD+): AKL02_001860, AKL02_006145, AKL02_014110, AKL02_018940.
  N-Methylhistamine <=> Methylimidazole acetaldehyde. N-Methylhistamine + H2O + Oxygen <=> Methylimidazole acetaldehyde + Ammonia + Hydrogen peroxide (R04674, EC 1.4.3.4). Catalysed by monoamine oxidase: AKL02_004590.
